One subsystem of Model Exported from COBRA Toolbox (ashi198/FBA_analysis), a genome-scale metabolic model of an organism or community that the file does not name: 22 reactions and 17 genes.

1. oxidoreductase
   2-Octaprenyl-3-methyl-6-methoxy-1,4-benzoquinone + Nicotinamide adenine dinucleotide phosphate - reduced + O2 → Water + Nicotinamide adenine dinucleotide phosphate + 2-Octaprenyl-3-methyl-5-hydroxy-6-methoxy-1,4-benzoquinone  (cytoplasm)
   Genes: 1A01.fsa_assembly.RAST.CDS.4206

2. 3-demethylubiquinone-9 3-o-methyltransferase
   S-Adenosyl-L-methionine + 2-Octaprenyl-3-methyl-5-hydroxy-6-methoxy-1,4-benzoquinone ⇌ S-Adenosyl-L-homocysteine + Ubiquinone-8  (cytoplasm)
   Genes: 1A01.fsa_assembly.RAST.CDS.2021 or 1A01.fsa_assembly.RAST.CDS.2021

3. Chorismate pyruvate lyase, EC 4.1.3.40
   chorismate → 4-hydroxybenzoate + Pyruvate  (cytoplasm)
   Genes: 1A01.fsa_assembly.RAST.CDS.3480

4. Hydroxybenzoate octaprenyltransferase, EC 2.5.1.39
   4-hydroxybenzoate + all-trans-Octaprenyl diphosphate → 3-Octaprenyl-4-hydroxybenzoate + Diphosphate  (cytoplasm)
   Genes: 1A01.fsa_assembly.RAST.CDS.3481

5. Octaprenyl-hydroxybenzoate decarboxylase, EC 4.1.1.98
   3-Octaprenyl-4-hydroxybenzoate + proton → 2-Octaprenylphenol + Carbon dioxide  (cytoplasm)
   Genes: 1A01.fsa_assembly.RAST.CDS.4645 or 1A01.fsa_assembly.RAST.CDS.4251 or 1A01.fsa_assembly.RAST.CDS.4252

6. R04987
   2-Octaprenylphenol + proton + Nicotinamide adenine dinucleotide phosphate - reduced + O2 → 2-Octaprenyl-6-hydroxyphenol + Water + Nicotinamide adenine dinucleotide phosphate  (cytoplasm)
   Genes: 1A01.fsa_assembly.RAST.CDS.1255

7. 2-octaprenyl-6-hydroxyphenol methylase, EC 2.1.1.222
   2-Octaprenyl-6-hydroxyphenol + S-Adenosyl-L-methionine → 2-Octaprenyl-6-methoxyphenol + S-Adenosyl-L-homocysteine + proton  (cytoplasm)
   Genes: 1A01.fsa_assembly.RAST.CDS.2021 or 1A01.fsa_assembly.RAST.CDS.2021

8. 2-octaprenyl-6-methoxyphenol hydroxylase (anaerobic)
   2-Octaprenyl-6-methoxyphenol + 2 ATP + 3 Water + Nicotinamide adenine dinucleotide → 2-Octaprenyl-6-methoxy-1,4-benzoquinol + 2 ADP + 3 proton + Nicotinamide adenine dinucleotide - reduced + 2 hydrogenphosphate  (cytoplasm)

9. 2-Octaprenyl-6-methoxy-benzoquinol methylase, EC 2.1.1.201
   2-Octaprenyl-6-methoxy-1,4-benzoquinol + S-Adenosyl-L-methionine → 2-Octaprenyl-3-methyl-6-methoxy- 1,4-benzoquinol + S-Adenosyl-L-homocysteine + proton  (cytoplasm)
   Genes: 1A01.fsa_assembly.RAST.CDS.638

10. 2-Octaprenyl-3-methyl-6-methoxy-1,4-benzoquinol hydroxylase (anaerobic)
   2-Octaprenyl-3-methyl-6-methoxy- 1,4-benzoquinol + 2 ATP + 3 Water + Nicotinamide adenine dinucleotide → 2-Octaprenyl-3-methyl-5-hydroxy-6-methoxy-1,4-benzoquinol + 2 ADP + 3 proton + Nicotinamide adenine dinucleotide - reduced + 2 hydrogenphosphate  (cytoplasm)

11. 3-Dimethylubiquinonol 3-methyltransferase, EC 2.1.1.64
   2-Octaprenyl-3-methyl-5-hydroxy-6-methoxy-1,4-benzoquinol + S-Adenosyl-L-methionine → S-Adenosyl-L-homocysteine + proton + Ubiquinol-8  (cytoplasm)
   Genes: 1A01.fsa_assembly.RAST.CDS.2021

12. rxn03396
   2-Octaprenyl-6-methoxyphenol + Nicotinamide adenine dinucleotide phosphate - reduced + O2 → 2-Octaprenyl-6-methoxy-1,4-benzoquinone + Water + proton + Nicotinamide adenine dinucleotide phosphate  (cytoplasm)
   Genes: 1A01.fsa_assembly.RAST.CDS.1254

13. 2-Octaprenylphenol hydroxylase (anaerobic)
   2-Octaprenylphenol + 2 ATP + 3 Water + Nicotinamide adenine dinucleotide → 2-Octaprenyl-6-hydroxyphenol + 2 ADP + 3 proton + Nicotinamide adenine dinucleotide - reduced + 2 hydrogenphosphate  (cytoplasm)

14. isochorismate synthase, EC 5.4.4.2
   chorismate ⇌ Isochorismate  (cytoplasm)
   Genes: 1A01.fsa_assembly.RAST.CDS.3718 or 1A01.fsa_assembly.RAST.CDS.3718

15. 2-succinyl-5-enolpyruvyl-6-hydroxy-3-cyclohexene-1-carboxylic-acid synthase
   2-Oxoglutarate + proton + Isochorismate → 2-Succinyl-5-enolpyruvyl-6-hydroxy-3-cyclohexene-1-carboxylate + Carbon dioxide  (cytoplasm)
   Genes: 1A01.fsa_assembly.RAST.CDS.3719

16. 2-succinyl-6-hydroxy-2,4-cyclohexadiene-1-carboxylate synthase, EC 4.2.99.20
   2-Succinyl-5-enolpyruvyl-6-hydroxy-3-cyclohexene-1-carboxylate → 2-Succinyl-6-hydroxy-2,4-cyclohexadiene-1-carboxylate + Pyruvate  (cytoplasm)
   Genes: 1A01.fsa_assembly.RAST.CDS.3720

17. O-succinylbenzoate-CoA synthase, EC 4.2.1.113
   2-Succinyl-6-hydroxy-2,4-cyclohexadiene-1-carboxylate → Water + o-Succinylbenzoate  (cytoplasm)
   Genes: 1A01.fsa_assembly.RAST.CDS.3722

18. o-succinylbenzoate-CoA ligase, EC 6.2.1.26
   ATP + Coenzyme A + o-Succinylbenzoate → AMP + Diphosphate + O-Succinylbenzoyl-CoA  (cytoplasm)
   Genes: 1A01.fsa_assembly.RAST.CDS.3723

19. 1,4-dihydroxy-2-naphthoyl-CoA synthase
   proton + O-Succinylbenzoyl-CoA → 1,4-Dihydroxy-2-naphthoyl-CoA + Water  (cytoplasm)
   Genes: 1A01.fsa_assembly.RAST.CDS.3721

20. naphthoate synthase, EC 4.1.3.36
   O-Succinylbenzoyl-CoA → Coenzyme A + 1,4-Dihydroxy-2-naphthoate  (cytoplasm)
   Genes: 1A01.fsa_assembly.RAST.CDS.3721

21. 1,4-dihydroxy-2-naphthoate octaprenyltransferase, EC 2.5.1.74
   1,4-Dihydroxy-2-naphthoate + proton + all-trans-Octaprenyl diphosphate → 2-Demethylmenaquinol 8 + Carbon dioxide + Diphosphate  (cytoplasm)
   Genes: 1A01.fsa_assembly.RAST.CDS.2342

22. S-adenosylmethione:2-demthylmenaquinole methyltransferase (menaquinone 8), EC 2.1.1.163
   2-Demethylmenaquinol 8 + S-Adenosyl-L-methionine → S-Adenosyl-L-homocysteine + proton + Menaquinol 8  (cytoplasm)
   Genes: 1A01.fsa_assembly.RAST.CDS.638

Subsystem: Ubiquinone and other terpenoid-quinone biosynthesis